One subsystem of mbry_drift_model_from_modelseed (xinlia/BuildGEM), a genome-scale metabolic model of Methylocystis bryophila: 3 reactions and 2 genes.
The model file names no subsystems; reactions are grouped by the subsystem or pathway that their identifiers have in BiGG, VMH, KEGG or MetaCyc, so a group may be only a fragment of its pathway.

1. S-adenosyl-L-methionine:uroporphyrinogen-III C-methyltransferase, EC 2.1.1.107
   S-Adenosyl-L-methionine + UroporphyrinogenIII <-> S-Adenosyl-homocysteine + H+ + Precorrin 1  (cytosol)
   Genes: BDV37112.1

2. S-adenosyl-L-methionine:precorrin-1 C-methyltransferase, EC 2.1.1.107
   S-Adenosyl-L-methionine + Precorrin 1 <-> S-Adenosyl-homocysteine + Precorrin 2  (cytosol)
   Genes: BDV37112.1

3. rxn41287_c0, EC 1.13.11.79
   O2 + FMNH2 <-> H+ + D-Erythrose4-phosphate + Dimethylbenzimidazole + dialurate  (cytosol)
   Genes: BDV40173.1 or BDV40173.1

Genes: BDV37112.1, BDV40173.1

Subsystem: adenosylcobalamin biosynthesis II (aerobic)